Pathway: Lipoic acid metabolism - Flagellimonas sp. HMM57
KEGG pathway flg00785
Organism: Flagellimonas sp. HMM57 (Prokaryotes > Bacteria > Bacteroidota > Flagellimonas)
The steps and any description are KEGG's general ones. This genome's genes are matched to them by orthology.
Class: Metabolism > Metabolism of cofactors and vitamins

## Pyruvate oxidation, pyruvate => acetyl-CoA (module M00307, complete in this genome)
1. Pyruvate + Thiamin diphosphate => 2-(alpha-Hydroxyethyl)thiamine diphosphate. Pyruvate + Thiamin diphosphate <=> 2-(alpha-Hydroxyethyl)thiamine diphosphate + CO2 (R00014, EC 1.2.4.1). Catalysed by pyruvate dehydrogenase E1 component subunit alpha: pdhA (LV716_11495); pyruvate dehydrogenase E1 component subunit beta: LV716_03580.
2. 2-(alpha-Hydroxyethyl)thiamine diphosphate + Enzyme N6-(lipoyl)lysine <=> [Dihydrolipoyllysine-residue acetyltransferase] S-acetyldihydrolipoyllysine + Thiamin diphosphate (R03270, EC 1.2.4.1). Catalysed by pyruvate dehydrogenase E1 component subunit alpha: pdhA; pyruvate dehydrogenase E1 component subunit beta: LV716_03580.
3. [Dihydrolipoyllysine-residue acetyltransferase] S-acetyldihydrolipoyllysine => Acetyl-CoA + Enzyme N6-(dihydrolipoyl)lysine. Acetyl-CoA + Enzyme N6-(dihydrolipoyl)lysine <=> CoA + [Dihydrolipoyllysine-residue acetyltransferase] S-acetyldihydrolipoyllysine (R02569, EC 2.3.1.12). Catalysed by pyruvate dehydrogenase E2 component (dihydrolipoyllysine-residue acetyltransferase): LV716_11500.
* Alternative to steps 1-3: Pyruvate => Acetyl-CoA. Pyruvate + CoA + NAD+ <=> Acetyl-CoA + CO2 + NADH + H+ (R00209, EC 1.2.1.104). Catalysed by pyruvate dehydrogenase E1 component subunit alpha: pdhA; pyruvate dehydrogenase E1 component subunit beta: LV716_03580; dihydrolipoyl dehydrogenase: lpdA (LV716_00695), lpdA (LV716_15630); pyruvate dehydrogenase E2 component (dihydrolipoyllysine-residue acetyltransferase): LV716_11500.
4. Enzyme N6-(dihydrolipoyl)lysine <=> Enzyme N6-(lipoyl)lysine. Enzyme N6-(dihydrolipoyl)lysine + NAD+ <=> Enzyme N6-(lipoyl)lysine + NADH + H+ (R07618, EC 1.8.1.4). Catalysed by dihydrolipoyl dehydrogenase: lpdA.

## Lipoic acid biosynthesis, plants and bacteria, octanoyl-ACP => dihydrolipoyl-E2/H (module M00881, complete in this genome)
1. Octanoyl-[acp] => [Lipoyl-carrier protein E2]-N6-octanoyl-L-lysine. Octanoyl-[acp] + Lipoyl-carrier protein E2 <=> [Lipoyl-carrier protein E2]-N6-octanoyl-L-lysine + Acyl-carrier protein (R12427, EC 2.3.1.181). Catalysed by lipoyl(octanoyl) transferase: lipB (LV716_11295).
2. [Lipoyl-carrier protein E2]-N6-octanoyl-L-lysine => Enzyme N6-(dihydrolipoyl)lysine. [Lipoyl-carrier protein E2]-N6-octanoyl-L-lysine + [Fe-S] cluster scaffold protein carrying a [4Fe-4S]2+ cluster + 2 S-Adenosyl-L-methionine + 2 Reduced [2Fe-2S] ferredoxin + 8 H+ <=> Enzyme N6-(dihydrolipoyl)lysine + [Fe-S] cluster scaffold protein + 2 Hydrogen sulfide + 4 Fe2+ + 2 L-Methionine + 2 5'-Deoxyadenosine + 2 Oxidized [2Fe-2S] ferredoxin (R12423, EC 2.8.1.8). Catalysed by lipoyl synthase: lipA (LV716_02455).
3. From the substrate of step 1: Octanoyl-[acp] => [Glycine cleavage system H]-N6-octanoyl-L-lysine. Octanoyl-[acp] + Glycine cleavage system H <=> [Glycine cleavage system H]-N6-octanoyl-L-lysine + Acyl-carrier protein (R12428, EC 2.3.1.181). Catalysed by lipoyl(octanoyl) transferase: lipB.
4. [Glycine cleavage system H]-N6-octanoyl-L-lysine => Dihydrolipoylprotein. [Glycine cleavage system H]-N6-octanoyl-L-lysine + [Fe-S] cluster scaffold protein carrying a [4Fe-4S]2+ cluster + 2 S-Adenosyl-L-methionine + 2 Reduced [2Fe-2S] ferredoxin + 8 H+ <=> Dihydrolipoylprotein + [Fe-S] cluster scaffold protein + 2 Hydrogen sulfide + 4 Fe2+ + 2 L-Methionine + 2 5'-Deoxyadenosine + 2 Oxidized [2Fe-2S] ferredoxin (R12424, EC 2.8.1.8). Catalysed by lipoyl synthase: lipA.

## Glycine cleavage system (module M00621, complete in this genome)
1. Glycine + Lipoylprotein <=> [Protein]-S8-aminomethyldihydrolipoyllysine + CO2 (R03425, EC 1.4.4.2). Catalysed by glycine cleavage system P protein (glycine dehydrogenase): gcvP (LV716_11565).
2. [Protein]-S8-aminomethyldihydrolipoyllysine + Tetrahydrofolate <=> Dihydrolipoylprotein + 5,10-Methylenetetrahydrofolate + Ammonia (R04125, EC 2.1.2.10). Catalysed by glycine cleavage system T protein (aminomethyltransferase): gcvT (LV716_00365).
3. Dihydrolipoylprotein <=> Lipoylprotein. Dihydrolipoylprotein + NAD+ <=> Lipoylprotein + NADH + H+ (R03815, EC 1.8.1.4). Catalysed by dihydrolipoyl dehydrogenase: lpdA.
4. From the substrate of step 2: Glycine + Tetrahydrofolate => Ammonia + 5,10-Methylenetetrahydrofolate. Glycine + Tetrahydrofolate + NAD+ <=> 5,10-Methylenetetrahydrofolate + Ammonia + CO2 + NADH + H+ (R01221, EC 1.4.1.27). Catalysed by glycine cleavage system P protein (glycine dehydrogenase): gcvP; dihydrolipoyl dehydrogenase: lpdA; glycine cleavage system T protein (aminomethyltransferase): gcvT; glycine cleavage system H protein: gcvH (LV716_04040).

## Further reactions
* 2-Oxoglutarate + Thiamin diphosphate => 3-Carboxy-1-hydroxypropyl-ThPP. 2-Oxoglutarate + Thiamin diphosphate <=> 3-Carboxy-1-hydroxypropyl-ThPP + CO2 (R00621, EC 1.2.4.2). Catalysed by 2-oxoglutarate dehydrogenase E1 component: LV716_04395.
* 3-Carboxy-1-hydroxypropyl-ThPP + Enzyme N6-(lipoyl)lysine <=> [Dihydrolipoyllysine-residue succinyltransferase] S-succinyldihydrolipoyllysine + Thiamin diphosphate (R03316, EC 1.2.4.2). Catalysed by 2-oxoglutarate dehydrogenase E1 component: LV716_04395.
* Links Thiamin diphosphate + 3-Methyl-2-oxobutanoic acid and 2-Methyl-1-hydroxypropyl-ThPP. 3-Methyl-2-oxobutanoic acid + Thiamin diphosphate <=> 2-Methyl-1-hydroxypropyl-ThPP + CO2 (R07599, EC 1.2.4.4). Catalysed by 2-oxoisovalerate dehydrogenase E1 component: LV716_16185.
* Links 2-Methyl-1-hydroxypropyl-ThPP + Enzyme N6-(lipoyl)lysine and Thiamin diphosphate + [Dihydrolipoyllysine-residue (2-methylpropanoyl)transferase] S-(2-methylpropanoyl)dihydrolipoyllysine. 2-Methyl-1-hydroxypropyl-ThPP + Enzyme N6-(lipoyl)lysine <=> [Dihydrolipoyllysine-residue (2-methylpropanoyl)transferase] S-(2-methylpropanoyl)dihydrolipoyllysine + Thiamin diphosphate (R07600, EC 1.2.4.4). Catalysed by 2-oxoisovalerate dehydrogenase E1 component: LV716_16185.
* Links Thiamin diphosphate + 4-Methyl-2-oxopentanoate and 3-Methyl-1-hydroxybutyl-ThPP. 4-Methyl-2-oxopentanoate + Thiamin diphosphate <=> 3-Methyl-1-hydroxybutyl-ThPP + CO2 (R07601, EC 1.2.4.4). Catalysed by 2-oxoisovalerate dehydrogenase E1 component: LV716_16185.
* Links 3-Methyl-1-hydroxybutyl-ThPP + Enzyme N6-(lipoyl)lysine and Thiamin diphosphate + [Dihydrolipoyllysine-residue (2-methylpropanoyl)transferase] S-(3-methylbutanoyl)dihydrolipoyllysine. 3-Methyl-1-hydroxybutyl-ThPP + Enzyme N6-(lipoyl)lysine <=> [Dihydrolipoyllysine-residue (2-methylpropanoyl)transferase] S-(3-methylbutanoyl)dihydrolipoyllysine + Thiamin diphosphate (R07602, EC 1.2.4.4). Catalysed by 2-oxoisovalerate dehydrogenase E1 component: LV716_16185.
* Links Thiamin diphosphate + (S)-3-Methyl-2-oxopentanoic acid and 2-Methyl-1-hydroxybutyl-ThPP. (S)-3-Methyl-2-oxopentanoic acid + Thiamin diphosphate <=> 2-Methyl-1-hydroxybutyl-ThPP + CO2 (R07603, EC 1.2.4.4). Catalysed by 2-oxoisovalerate dehydrogenase E1 component: LV716_16185.
* Links 2-Methyl-1-hydroxybutyl-ThPP + Enzyme N6-(lipoyl)lysine and Thiamin diphosphate + [Dihydrolipoyllysine-residue (2-methylpropanoyl)transferase] S-(2-methylbutanoyl)dihydrolipoyllysine. 2-Methyl-1-hydroxybutyl-ThPP + Enzyme N6-(lipoyl)lysine <=> [Dihydrolipoyllysine-residue (2-methylpropanoyl)transferase] S-(2-methylbutanoyl)dihydrolipoyllysine + Thiamin diphosphate (R07604, EC 1.2.4.4). Catalysed by 2-oxoisovalerate dehydrogenase E1 component: LV716_16185.
* [Dihydrolipoyllysine-residue succinyltransferase] S-glutaryldihydrolipoyllysine => Enzyme N6-(dihydrolipoyl)lysine + Glutaryl-CoA. Glutaryl-CoA + Enzyme N6-(dihydrolipoyl)lysine <=> CoA + [Dihydrolipoyllysine-residue succinyltransferase] S-glutaryldihydrolipoyllysine (R02571, EC 2.3.1.61). Catalysed by 2-oxoglutarate dehydrogenase E2 component (dihydrolipoamide succinyltransferase): LV716_01900, odhB (LV716_04390).
* [Dihydrolipoyllysine-residue succinyltransferase] S-succinyldihydrolipoyllysine => Succinyl-CoA + Enzyme N6-(dihydrolipoyl)lysine. Succinyl-CoA + Enzyme N6-(dihydrolipoyl)lysine <=> CoA + [Dihydrolipoyllysine-residue succinyltransferase] S-succinyldihydrolipoyllysine (R02570, EC 2.3.1.61). Catalysed by 2-oxoglutarate dehydrogenase E2 component (dihydrolipoamide succinyltransferase): LV716_01900, odhB.

## Modules complete in this genome
* Glycine cleavage system (M00621)
* Pyruvate oxidation, pyruvate => acetyl-CoA (M00307)
* Lipoic acid biosynthesis, plants and bacteria, octanoyl-ACP => dihydrolipoyl-E2/H (M00881)
